AGORA2 Staphylococcus aureus M1036, a genome-scale metabolic model of Staphylococcus aureus M1036: subsystems with one or two reactions

Polycyclic aromatic hydrocarbon degradation
1. Salicylate hydroxylase (EC 1.14.13.1) (1H2NPTH)
   1-Hydroxy-2-naphthoate + 2 H+ + NADH + O2 -> 1,2-Naphthalenediol + CO2 + H2O + NAD+  (cytosol)
   Genes: U59_RS13830
2. salicylate,NADH:oxygen oxidoreductase (1-hydroxylating, decarboxylating) (SALCACD), EC 1.14.13.1
   H+ + NADH + O2 + Salicylic acid, o-Hydroxybenzoic acid -> Catechol + CO2 + H2O + NAD+  (cytosol)
   Genes: U59_RS13830

Benzoate degradation
1. 4-oxalocrotonate tautomerase (2HMCOXT), EC 5.3.2.6
   2-Hydroxymuconate <-> 4-Oxalocrotonate  (cytosol)
   Genes: U59_RS08820

Vitamin B6 metabolism
1. 4-Hydroxy-L-threonine synthase (4HTHRS), EC 4.2.3.1
   H2O + O-Phospho-4-hydroxy-L-threonine -> 4-Hydroxy-L-threonine + phosphate  (cytosol)
   Genes: U59_RS08660
2. Pyridoxine biosynthesis glutamine amidotransferase (PLPS), EC 2.4.2.-
   Glyceraldehyde 3-phosphate + L-glutamine + D-ribulose 5-phosphate(2-) -> L-glutamate + 3 H2O + H+ + phosphate + Pyridoxal 5-phosphate  (cytosol)
   Genes: U59_RS04865 or U59_RS04860

Aminobenzoate degradation
1. 4-Nitrophenyl phosphate phosphohydrolase (4NTPPH2), EC 3.1.3.1, 3.1.3.2, 3.1.3.41
   4-nitrophenyl phosphate(2-) + H2O -> H+ + phosphate + 4-Hydroxynitrobenzene, p-Nitrophenol  (cytosol)
   Genes: U59_RS15420
2. Acylamide aminohydrolase (BZAMAH), EC 3.5.1.4
   Benzamide + H2O -> benzoate + Ammonium  (cytosol)
   Genes: U59_RS12485

Methane metabolism
1. D-arabino-3-Hexulose 6-phosphate formaldehyde-lyase (AB6P3HXLL), EC 4.1.2.43
   formaldehyde + D-ribulose 5-phosphate(2-) <-> D-arabino-6-Phospho-hex-3-ulose  (cytosol)
   Genes: U59_RS05115
2. 6-phospho-3-hexuloisomerase (6P3HXI), EC 5.3.1.27
   D-arabino-6-Phospho-hex-3-ulose <-> D-Fructose 6-phosphate  (cytosol)
   Genes: U59_RS05120

Oxidative phosphorylation
1. Cytochrome Cbb3 oxidase (Ubiquinol) (CCOuq), EC 1.10.3.10
   4 H+ [cytosol] + 0.5 O2 [cytosol] + Ubiquinol-8 [cytosol] -> H2O [cytosol] + 4 H+ [extracellular space] + Ubiquinone-8 [cytosol]
   Genes: 1158711.3.546_10.peg or 1158711.3.547_9.peg or 1158711.3.548_11.peg or 1158711.3.549_12.peg
2. Inorganic Diphosphatase (PPA), EC 3.6.1.1
   H2O + Diphosphate -> H+ + 2 phosphate  (cytosol)
   Genes: U59_RS12045

tRNA Charging
1. glutamyl-tRNA reductase (GLUTRR), EC 1.2.1.70
   L-Glutamyl-tRNA(Glu) + H+ + NADPH -> L-Glutamate 1-semialdehyde + NADP+ + tRNA (Glu)  (cytosol)
   Genes: U59_RS10645
2. Glutamyl-tRNA synthetase (GLUTRS), EC 6.1.1.17
   ATP + L-glutamate + tRNA (Glu) -> AMP + L-Glutamyl-tRNA(Glu) + Diphosphate  (cytosol)
   Genes: U59_RS04905

Miscellaneous
1. Carboxylic Acid Dissociation (H2CO3D), EC 4.2.1.1
   CO2 + H2O <-> H+ + Bicarbonate  (cytosol)

Selenoamino acid metabolism
1. Cystathionine Gamma-Lyase (HMR_7137), EC 4.4.1.1
   H2O + selenomethionine <-> 2-Oxobutanoate + Methaneselenol + Ammonium  (cytosol)
   Genes: 1158711.3.46.peg

Biosynthesis of siderophore group nonribosomal peptides
1. isochorismatase (ICHORT), EC 3.3.2.1
   H2O + Isochorismate -> 2,3-Dihydro-2,3-dihydroxybenzoate + Pyruvate  (cytosol)
   Genes: U59_RS15510

Nitrogen metabolism
1. nitric oxide dioxygenase (NODOx), EC 1.14.12.17
   NADH + 2 Nitric oxide + 2 O2 -> H+ + NAD+ + 2 Nitrate  (cytosol)
   Genes: 1158711.3.2527_88.peg
2. nitric oxide dioxygenase (NODOy), EC 1.14.12.17
   NADPH + 2 Nitric oxide + 2 O2 -> H+ + NADP+ + 2 Nitrate  (cytosol)
   Genes: 1158711.3.2527_88.peg

Lipoate metabolism
1. RE1944 (RE1944C), EC 2.3.1.65
   ATP + Lipoate <-> lipoyl-AMP(1-) + Diphosphate  (cytosol)
   Genes: U59_RS06910 or U59_RS17405

Sulfur metabolism
1. sulfite reductase (NADPH2) (SULRi), EC 1.8.1.2
   5 H+ + 3 NADPH + Sulfite -> 3 H2O + Hydrogen sulfide + 3 NADP+  (cytosol)
   Genes: 1158711.3.2204_15.peg
2. Thioredoxin reductase (EC 1.8.1.9) (TRDRr)
   H+ + NADPH + Oxidized thioredoxin <-> NADP+ + Reduced thioredoxin  (cytosol)
   Genes: U59_RS09375 or U59_RS06070 or U59_RS14165

Others
1. Peptide-methionine thioredoxin-disulfide S-oxidoreductase (TRDOXOX)
   H2O + Peptide-L-methionine + Oxidized thioredoxin <-> Peptide-L-methionine (R)-S-oxide + Reduced thioredoxin  (cytosol)
   Genes: U59_RS09115